Metabolic pathways - Klebsiella sp. M5al (part 8 of 11)
KEGG pathway klm01100
Organism: Klebsiella sp. M5al (Prokaryotes > Bacteria > Enterobacteria > Klebsiella)
The steps and any description are KEGG's general ones. This genome's genes are matched to them by orthology.
Only part of this genome's gene assignments is listed here.

Further reactions
L-Glutamine <=> D-Glutamine (R00579, EC 5.1.1.10). Catalysed by amino-acid racemase: BWI76_23370.
5'-Methylthioadenosine <=> 5'-S-Methyl-5'-thioinosine. 5'-Methylthioadenosine + H2O <=> 5'-S-Methyl-5'-thioinosine + Ammonia (R09660, EC 3.5.4.31). Catalysed by 5-methylthioadenosine/S-adenosylhomocysteine deaminase: BWI76_21750.
2-Hydroxy-2,4-pentadienoate <=> 2-Hydroxy-6-oxonona-2,4-diene-1,9-dioate. 2-Hydroxy-2,4-pentadienoate + Succinate <=> 2-Hydroxy-6-oxonona-2,4-diene-1,9-dioate + H2O (R02603, EC 3.7.1.14). Catalysed by 2-hydroxy-6-oxonona-2,4-dienedioate hydrolase: BWI76_16915.
2-Methylprop-2-enoyl-CoA <=> (S)-3-Hydroxyisobutyryl-CoA. 2-Methylprop-2-enoyl-CoA + H2O <=> (S)-3-Hydroxyisobutyryl-CoA (R04224, EC 4.2.1.17). Catalysed by enoyl-CoA hydratase: BWI76_13115; 3-hydroxyacyl-CoA dehydrogenase / enoyl-CoA hydratase / 3-hydroxybutyryl-CoA epimerase: BWI76_20455; 3-hydroxyacyl-CoA dehydrogenase / enoyl-CoA hydratase / 3-hydroxybutyryl-CoA epimerase / enoyl-CoA isomerase: BWI76_01365.
(S)-Methylmalonate semialdehyde <=> Propanoyl-CoA. (S)-Methylmalonate semialdehyde + CoA + NAD+ <=> Propanoyl-CoA + CO2 + NADH + H+ (R00935, EC 1.2.1.27). Catalysed by malonate-semialdehyde dehydrogenase (acetylating) / methylmalonate-semialdehyde dehydrogenase: BWI76_02840, BWI76_03070.
(9Z,12Z,15Z)-Octadecatrienoic acid <=> Phosphatidylcholine. Phosphatidylcholine + H2O <=> 1-Acyl-sn-glycero-3-phosphocholine + (9Z,12Z,15Z)-Octadecatrienoic acid (R07859, EC 3.1.1.4). Catalysed by phospholipase A1/A2: BWI76_01240.
(9Z,12Z,15Z)-Octadecatrienoic acid <=> Phosphatidylcholine. Phosphatidylcholine + H2O <=> 2-Acyl-sn-glycero-3-phosphocholine + (9Z,12Z,15Z)-Octadecatrienoic acid (R07860, EC 3.1.1.32). Catalysed by phospholipase A1/A2: BWI76_01240.
D-Phenylalanine <=> Phenylpyruvate. D-Phenylalanine + H2O + Quinone <=> Phenylpyruvate + Ammonia + Hydroquinone (R01374, EC 1.4.5.1). Catalysed by D-amino-acid dehydrogenase: BWI76_17735.
2-Phenylacetamide <=> Phenylacetic acid. 2-Phenylacetamide + H2O <=> Phenylacetic acid + Ammonia (R02540, EC 3.5.1.4). Catalysed by amidase: BWI76_03645, BWI76_07545.
Phenylacetic acid <=> Phenylacetaldehyde. Phenylacetaldehyde + NAD+ + H2O <=> Phenylacetic acid + NADH + H+ (R02536, EC 1.2.1.39). Catalysed by phenylacetaldehyde dehydrogenase: BWI76_12820.
2,5-Dihydroxybenzoate <=> Maleylpyruvate. 2,5-Dihydroxybenzoate + Oxygen <=> Maleylpyruvate (R02656, EC 1.13.11.4). Catalysed by gentisate 1,2-dioxygenase: BWI76_19585.
3-Fumarylpyruvate <=> Fumarate + Pyruvate. 3-Fumarylpyruvate + H2O <=> Fumarate + Pyruvate (R01085, EC 3.7.1.20). Catalysed by fumarylpyruvate hydrolase: BWI76_19580.
L-Phenylalanine <=> N-Acetyl-L-phenylalanine. Acetyl-CoA + L-Phenylalanine <=> CoA + N-Acetyl-L-phenylalanine (R00693, EC 2.3.1.53). Catalysed by L-phenylalanine/L-methionine N-acetyltransferase: BWI76_26270.
L-Phenylalanine <=> 2-Phenylacetamide. L-Phenylalanine + Oxygen <=> 2-Phenylacetamide + CO2 (R00698, EC 1.11.1.21). Catalysed by catalase-peroxidase: BWI76_13925.
4-Hydroxyphenylacetaldehyde <=> 4-Hydroxyphenylacetate. 4-Hydroxyphenylacetaldehyde + NAD+ + H2O <=> 4-Hydroxyphenylacetate + NADH + H+ (R02695, EC 1.2.1.39). Catalysed by phenylacetaldehyde dehydrogenase: BWI76_12820.
4-Hydroxyphenylacetate <=> 3,4-Dihydroxyphenylacetate. 4-Hydroxyphenylacetate + Oxygen + NADH + H+ <=> 3,4-Dihydroxyphenylacetate + NAD+ + H2O (R02698, EC 1.14.14.9). Catalysed by 4-hydroxyphenylacetate 3-monooxygenase: BWI76_03830, BWI76_15105; flavin reductase (NADH): BWI76_03825.
Mandelonitrile <=> Prunasin. Prunasin + H2O <=> Mandelonitrile + D-Glucose (R02558, EC 3.2.1.21). Catalysed by beta-glucosidase: BWI76_11890, BWI76_17685, BWI76_19510.
Prunasin <=> Amygdalin. Prunasin + D-Glucose <=> Amygdalin + H2O (R02985, EC 3.2.1.21). Catalysed by beta-glucosidase: BWI76_11890, BWI76_17685, BWI76_19510.
Quercetin <=> Isoquercitrin. Isoquercitrin + H2O <=> Quercetin + beta-D-Glucose (R13065, EC 3.2.1.21). Catalysed by beta-glucosidase: BWI76_11890, BWI76_17685, BWI76_19510.
4-Coumaryl alcohol <=> p-Hydroxyphenyl lignin (R04007, EC 1.11.1.21). Catalysed by catalase-peroxidase: BWI76_13925.
Coniferyl alcohol <=> Guaiacyl lignin (R02596, EC 1.11.1.21). Catalysed by catalase-peroxidase: BWI76_13925.
Sinapyl alcohol <=> Syringyl lignin (R03919, EC 1.11.1.21). Catalysed by catalase-peroxidase: BWI76_13925.
Itaconate <=> Itaconyl-CoA. ATP + Itaconate + CoA <=> ADP + Orthophosphate + Itaconyl-CoA (R02404, EC 6.2.1.5). Catalysed by succinyl-CoA synthetase alpha subunit: BWI76_08430; succinyl-CoA synthetase beta subunit: BWI76_08425.
Glycerone phosphate <=> Methylglyoxal. Glycerone phosphate <=> Methylglyoxal + Orthophosphate (R01016, EC 4.2.3.3). Catalysed by methylglyoxal synthase: BWI76_10000.
2-Deoxy-5-keto-D-gluconic acid 6-phosphate <=> 2-Deoxy-5-keto-D-gluconic acid. 2-Deoxy-5-keto-D-gluconic acid + ATP <=> 2-Deoxy-5-keto-D-gluconic acid 6-phosphate + ADP (R05661, EC 2.7.1.92). Catalysed by 5-dehydro-2-deoxygluconokinase: BWI76_03085.
D-Ribulose 5-phosphate <=> D-Ribulose. ATP + D-Ribulose <=> ADP + D-Ribulose 5-phosphate (R01526, EC 2.7.1.16, 2.7.1.47). Catalysed by L-ribulokinase: BWI76_04590; D-ribulokinase: BWI76_19365.
D-Ribulose <=> Ribitol. Ribitol + NAD+ <=> D-Ribulose + NADH + H+ (R01895, EC 1.1.1.56). Catalysed by ribitol 2-dehydrogenase: BWI76_19360.
GTP <=> GMP. GTP + H2O <=> GMP + Diphosphate (R00426, EC 3.6.1.9). Catalysed by nucleoside triphosphate diphosphatase: BWI76_22800.
GTP <=> Guanosine 3'-diphosphate 5'-triphosphate. ATP + GTP <=> AMP + Guanosine 3'-diphosphate 5'-triphosphate (R00429, EC 2.7.6.5). Catalysed by GTP pyrophosphokinase: BWI76_22805; GTP diphosphokinase / guanosine-3',5'-bis(diphosphate) 3'-diphosphatase: BWI76_27430.
Guanosine 3'-diphosphate 5'-triphosphate <=> Guanosine 3',5'-bis(diphosphate). Guanosine 3'-diphosphate 5'-triphosphate + H2O <=> Guanosine 3',5'-bis(diphosphate) + Orthophosphate (R03409, EC 3.6.1.11, 3.6.1.40). Catalysed by exopolyphosphatase / guanosine-5'-triphosphate,3'-diphosphate pyrophosphatase: BWI76_01060, BWI76_21000.
Guanosine 3',5'-bis(diphosphate) <=> GDP. Guanosine 3',5'-bis(diphosphate) + H2O <=> GDP + Diphosphate (R00336, EC 3.1.7.2). Catalysed by GTP diphosphokinase / guanosine-3',5'-bis(diphosphate) 3'-diphosphatase: BWI76_27430.
GDP <=> GTP. GTP + Pyruvate <=> GDP + Phosphoenolpyruvate (R00430, EC 2.7.1.40). Catalysed by pyruvate kinase: BWI76_16960, BWI76_18115.
GTP <=> 3',5'-Cyclic GMP. GTP <=> 3',5'-Cyclic GMP + Diphosphate (R00434, EC 4.6.1.1). Catalysed by adenylate cyclase, class 1: BWI76_01185.
GMP <=> Guanosine. ATP + Guanosine <=> ADP + GMP (R01228, EC 2.7.1.73). Catalysed by inosine kinase: BWI76_06850.
Guanine <=> GMP. GMP + Diphosphate <=> Guanine + 5-Phospho-alpha-D-ribose 1-diphosphate (R01229, EC 2.4.2.22, 2.4.2.8). Catalysed by hypoxanthine phosphoribosyltransferase: BWI76_04955; xanthine phosphoribosyltransferase: BWI76_05545.
Xanthine <=> Xanthosine 5'-phosphate. Xanthosine 5'-phosphate + Diphosphate <=> Xanthine + 5-Phospho-alpha-D-ribose 1-diphosphate (R02142, EC 2.4.2.22, 2.4.2.8). Catalysed by hypoxanthine phosphoribosyltransferase: BWI76_04955; xanthine phosphoribosyltransferase: BWI76_05545.
Xanthosine 5'-phosphate <=> Xanthosine. Xanthosine 5'-phosphate + H2O <=> Xanthosine + Orthophosphate (R02719, EC 3.1.3.5). Catalysed by 5'-nucleotidase: BWI76_08200; 5'/3'-nucleotidase: BWI76_03465, BWI76_22660; 5'-nucleotidase / UDP-sugar diphosphatase: ushA.
Xanthosine <=> Xanthine. Xanthosine + Orthophosphate <=> Xanthine + alpha-D-Ribose 1-phosphate (R02297, EC 2.4.2.1). Catalysed by purine-nucleoside phosphorylase: BWI76_20605; purine-nucleoside phosphorylase: BWI76_04145; purine/pyrimidine-nucleoside phosphorylase: BWI76_06200.
dGTP <=> dGMP. dGTP + H2O <=> dGMP + Diphosphate (R01855, EC 3.6.1.-). Catalysed by XTP/dITP diphosphohydrolase: BWI76_24115.
dGTP <=> Deoxyguanosine. dGTP + H2O <=> Deoxyguanosine + Triphosphate (R01856, EC 3.1.5.1). Catalysed by dGTPase: BWI76_05175.
Deoxyguanosine <=> dGMP. dGMP + H2O <=> Deoxyguanosine + Orthophosphate (R01968, EC 3.1.3.5, 3.1.3.89). Catalysed by 5'-nucleotidase: BWI76_08200; 5'/3'-nucleotidase: BWI76_03465, BWI76_22660; 5'-deoxynucleotidase: BWI76_20210; 5'-nucleotidase / UDP-sugar diphosphatase: ushA.
Deoxyguanosine <=> Guanine. Deoxyguanosine + Orthophosphate <=> Guanine + 2-Deoxy-D-ribose 1-phosphate (R01969, EC 2.4.2.1). Catalysed by purine-nucleoside phosphorylase: BWI76_20605; purine-nucleoside phosphorylase: BWI76_04145.
GTP <=> dGTP. GTP + Formate <=> dGTP + CO2 + H2O (R11633, EC 1.1.98.6). Catalysed by ribonucleoside-triphosphate reductase (formate): BWI76_02935.
Dihydrofolate <=> Folate. Dihydrofolate + NAD+ <=> Folate + NADH + H+ (R02235, EC 1.5.1.3). Catalysed by dihydrofolate reductase: folA.
Folate <=> Tetrahydrofolate. Tetrahydrofolate + 2 NAD+ <=> Folate + 2 NADH + 2 H+ (R00937, EC 1.5.1.3). Catalysed by dihydrofolate reductase: folA.
Tetrahydrofolate <=> 10-Formyltetrahydrofolate. 10-Formyltetrahydrofolate + H2O <=> Formate + Tetrahydrofolate (R00944, EC 3.5.1.10). Catalysed by formyltetrahydrofolate deformylase: BWI76_17290.
Folinic acid <=> 5,10-Methenyltetrahydrofolate. ATP + Folinic acid + H+ <=> ADP + Orthophosphate + 5,10-Methenyltetrahydrofolate (R02301, EC 6.3.3.2). Catalysed by 5-formyltetrahydrofolate cyclo-ligase: BWI76_23915.
Tetrahydrofolate <=> 10-Formyltetrahydrofolate. L-Methionyl-tRNA + 10-Formyltetrahydrofolate <=> Tetrahydrofolate + N-Formylmethionyl-tRNA (R03940, EC 2.1.2.9). Catalysed by methionyl-tRNA formyltransferase: BWI76_25675.
Tetrahydrofolate <=> 5,10-Methenyltetrahydrofolate. 5'-Phosphoribosylglycinamide + 5,10-Methenyltetrahydrofolate + H2O <=> 5'-Phosphoribosyl-N-formylglycinamide + Tetrahydrofolate (R04326, EC 2.1.2.2). Catalysed by phosphoribosylglycinamide formyltransferase 1: BWI76_20970.
Folate <=> Tetrahydrofolate. Tetrahydrofolate + 2 NADP+ <=> Folate + 2 NADPH + 2 H+ (R00940, EC 1.5.1.3). Catalysed by dihydrofolate reductase: folA.
Dihydrofolate <=> Folate. Dihydrofolate + NADP+ <=> Folate + NADPH + H+ (R02236, EC 1.5.1.3). Catalysed by dihydrofolate reductase: folA.
Thiosulfate <=> Sulfite. Thiosulfate + Cyanide ion <=> Sulfite + Thiocyanate (R01931, EC 2.8.1.1). Catalysed by thiosulfate/3-mercaptopyruvate sulfurtransferase: BWI76_21115; thiosulfate sulfurtransferase: BWI76_26185.
P1,P4-Bis(5'-adenosyl)tetraphosphate <=> ADP. P1,P4-Bis(5'-adenosyl)tetraphosphate + H2O <=> 2 ADP (R00125, EC 3.6.1.41). Catalysed by bis(5'-nucleosyl)-tetraphosphatase (symmetrical): BWI76_04510.
AMP <=> Adenine. AMP + H2O <=> Adenine + D-Ribose 5-phosphate (R00182, EC 3.2.2.4). Catalysed by AMP nucleosidase: BWI76_18545; pyrimidine/purine-5'-nucleotide nucleosidase: BWI76_22870.
Adenosine <=> Adenine. Adenosine + Orthophosphate <=> Adenine + alpha-D-Ribose 1-phosphate (R01561, EC 2.4.2.1). Catalysed by purine-nucleoside phosphorylase: BWI76_20605; purine-nucleoside phosphorylase: BWI76_04145; purine-nucleoside/S-methyl-5'-thioadenosine phosphorylase / adenosine deaminase: BWI76_16890, BWI76_21445; purine/pyrimidine-nucleoside phosphorylase: BWI76_06200.
AMP <=> Adenine. AMP + Diphosphate <=> Adenine + 5-Phospho-alpha-D-ribose 1-diphosphate (R00190, EC 2.4.2.7). Catalysed by adenine phosphoribosyltransferase: BWI76_06815.
ATP <=> AMP. ATP + H2O <=> AMP + Diphosphate (R00087, EC 3.6.1.9). Catalysed by nucleoside triphosphate diphosphatase: BWI76_22800.
ATP <=> 3',5'-Cyclic AMP. ATP <=> 3',5'-Cyclic AMP + Diphosphate (R00089, EC 4.6.1.1). Catalysed by adenylate cyclase, class 1: BWI76_01185.
3',5'-Cyclic AMP <=> AMP. 3',5'-Cyclic AMP + H2O <=> AMP (R00191, EC 3.1.4.53). Catalysed by 3',5'-cyclic-AMP phosphodiesterase: BWI76_03125, BWI76_24385.
dATP <=> dADP. dATP + Pyruvate <=> dADP + Phosphoenolpyruvate (R01138, EC 2.7.1.40). Catalysed by pyruvate kinase: BWI76_16960, BWI76_18115.
dADP <=> dAMP. ATP + dAMP <=> ADP + dADP (R01547, EC 2.7.4.3). Catalysed by adenylate kinase: BWI76_06840.
dAMP <=> Deoxyadenosine. dAMP + H2O <=> Deoxyadenosine + Orthophosphate (R02088, EC 3.1.3.5, 3.1.3.89). Catalysed by 5'-nucleotidase: BWI76_08200; 5'/3'-nucleotidase: BWI76_03465, BWI76_22660; 5'-deoxynucleotidase: BWI76_20210; 5'-nucleotidase / UDP-sugar diphosphatase: ushA.
Deoxyadenosine <=> Deoxyinosine. Deoxyadenosine + H2O <=> Deoxyinosine + Ammonia (R02556, EC 3.5.4.4). Catalysed by adenosine deaminase: BWI76_16325.
Deoxyadenosine <=> Adenine. Deoxyadenosine + Orthophosphate <=> Adenine + 2-Deoxy-D-ribose 1-phosphate (R02557, EC 2.4.2.1). Catalysed by purine-nucleoside phosphorylase: BWI76_20605; purine-nucleoside phosphorylase: BWI76_04145.
ATP <=> dATP. ATP + Formate <=> dATP + CO2 + H2O (R11634, EC 1.1.98.6). Catalysed by ribonucleoside-triphosphate reductase (formate): BWI76_02935.
Methanesulfonic acid <=> Sulfite. Methanesulfonic acid + Reduced FMN + Oxygen <=> FMN + Sulfite + H2O + Formaldehyde (R10206, EC 1.14.14.34, 1.14.14.5). Catalysed by FMN reductase: BWI76_09905; alkanesulfonate monooxygenase: BWI76_16865, BWI76_22900.
Dimethyl sulfide <=> Dimethyl sulfoxide. Dimethyl sulfide + Menaquinone + H2O <=> Dimethyl sulfoxide + Menaquinol (R09501, EC 1.8.5.3). Catalysed by anaerobic dimethyl sulfoxide reductase subunit A: BWI76_09680.
L-Methionine <=> L-Methionine S-oxide. L-Methionine + Thioredoxin disulfide + H2O <=> L-Methionine S-oxide + Thioredoxin (R02025, EC 1.8.4.14). Catalysed by L-methionine (R)-S-oxide reductase: BWI76_17985.
Cob(I)yrinate a,c diamide <=> Adenosyl cobyrinate a,c diamide. Cob(I)yrinate a,c diamide + ATP <=> Adenosyl cobyrinate a,c diamide + Triphosphate (R05220, EC 2.5.1.17). Catalysed by cob(I)alamin adenosyltransferase: BWI76_08445, BWI76_11900.
1-(5'-Phosphoribosyl)-5-amino-4-imidazolecarboxamide <=> 5-Amino-4-imidazolecarboxyamide. 1-(5'-Phosphoribosyl)-5-amino-4-imidazolecarboxamide + Diphosphate <=> 5-Amino-4-imidazolecarboxyamide + 5-Phospho-alpha-D-ribose 1-diphosphate (R04378, EC 2.4.2.7). Catalysed by adenine phosphoribosyltransferase: BWI76_06815.
IMP <=> Inosine. ATP + Inosine <=> ADP + IMP (R01131, EC 2.7.1.73). Catalysed by inosine kinase: BWI76_06850.
Hypoxanthine <=> Adenine. Adenine + H2O <=> Hypoxanthine + Ammonia (R01244, EC 3.5.4.2). Catalysed by adenine deaminase: BWI76_19395.
Hypoxanthine <=> Deoxyinosine. Deoxyinosine + Orthophosphate <=> Hypoxanthine + 2-Deoxy-D-ribose 1-phosphate (R02748, EC 2.4.2.1). Catalysed by purine-nucleoside phosphorylase: BWI76_20605; purine-nucleoside phosphorylase: BWI76_04145.
IMP <=> Hypoxanthine. IMP + Diphosphate <=> Hypoxanthine + 5-Phospho-alpha-D-ribose 1-diphosphate (R01132, EC 2.4.2.8). Catalysed by hypoxanthine phosphoribosyltransferase: BWI76_04955.
IMP <=> GMP. IMP + Ammonia + NADP+ <=> GMP + NADPH + H+ (R01134, EC 1.7.1.7). Catalysed by GMP reductase: BWI76_04825.
Dimethylallyl diphosphate <=> tRNA containing 6-isopentenyladenosine. Dimethylallyl diphosphate + tRNA adenine <=> Diphosphate + tRNA containing 6-isopentenyladenosine (R01122, EC 2.5.1.75). Catalysed by tRNA dimethylallyltransferase: BWI76_02530.
3-Methyl-2-oxobutanoic acid <=> L-Valine. L-Valine + Pyruvate <=> 3-Methyl-2-oxobutanoic acid + L-Alanine (R01215, EC 2.6.1.66). Catalysed by valine--pyruvate aminotransferase: BWI76_27065; alanine-synthesizing transaminase: BWI76_20205.
2-Oxobutanoate <=> Propanoyl-CoA. 2-Oxobutanoate + CoA <=> Propanoyl-CoA + Formate (R06987, EC 2.3.1.54). Catalysed by formate C-acetyltransferase: BWI76_09735.
alpha-D-Glucose <=> D-Fructose (R00878, EC 5.3.1.5). Catalysed by xylose isomerase: BWI76_27025.
D-Fructose <=> D-Fructose 6-phosphate. ATP + D-Fructose <=> ADP + D-Fructose 6-phosphate (R00760, EC 2.7.1.4). Catalysed by fructokinase: BWI76_03230, BWI76_07325, BWI76_14875, BWI76_22415, BWI76_27555.
D-Fructose 1-phosphate <=> Glycerone phosphate. D-Fructose 1-phosphate <=> Glycerone phosphate + D-Glyceraldehyde (R02568, EC 4.1.2.13). Catalysed by fructose-bisphosphate aldolase, class II: BWI76_00545, BWI76_23975, BWI76_27560, BWI76_27565; fructose-bisphosphate aldolase, class I: BWI76_19370.
D-Fructose 1-phosphate <=> D-Fructose 1,6-bisphosphate. ATP + D-Fructose 1-phosphate <=> ADP + D-Fructose 1,6-bisphosphate (R13203, EC 2.7.1.56). Catalysed by 1-phosphofructokinase: BWI76_19730.
D-Mannose <=> D-Mannose 6-phosphate. Protein N(pi)-phospho-L-histidine + D-Mannose <=> Protein histidine + D-Mannose 6-phosphate (R02630, EC 2.7.1.191). Catalysed by mannose PTS system EIIA component: BWI76_00515; mannose PTS system EIIAB component: BWI76_17890; mannose PTS system EIIC component: BWI76_17895; mannose PTS system EIID component: BWI76_17900.
D-Fructose <=> D-Fructose 1-phosphate. Protein N(pi)-phospho-L-histidine + D-Fructose <=> Protein histidine + D-Fructose 1-phosphate (R03232, EC 2.7.1.202). Catalysed by fructose PTS system EIIA component: BWI76_27580; fructose PTS system EIIB component: BWI76_27575; fructose PTS system EIIBC or EIIC component: BWI76_19725, BWI76_24865, BWI76_27570.
alpha-D-Glucose <=> beta-D-Glucose (R01602, EC 5.1.3.3). Catalysed by aldose 1-epimerase: galM.
beta-D-Glucose <=> beta-D-Glucose 6-phosphate. ATP + beta-D-Glucose <=> ADP + beta-D-Glucose 6-phosphate (R01600, EC 2.7.1.2). Catalysed by glucokinase: BWI76_20510.
alpha-D-Glucose 6-phosphate <=> alpha-D-Glucose. Protein N(pi)-phospho-L-histidine + D-Glucose <=> Protein histidine + alpha-D-Glucose 6-phosphate (R02738, EC 2.7.1.199). Catalysed by sugar PTS system EIIA component: BWI76_20655; glucose PTS system EIICB or EIICBA component: BWI76_11130; maltose/glucose PTS system EIICB component: BWI76_16295.
CTP <=> CMP. CTP + H2O <=> CMP + Diphosphate (R00515, EC 3.6.1.65, 3.6.1.9). Catalysed by nucleoside triphosphate diphosphatase: BWI76_22800; (d)CTP diphosphatase: BWI76_11620.
CMP <=> Cytosine. CMP + H2O <=> Cytosine + D-Ribose 5-phosphate (R00510, EC 3.2.2.10). Catalysed by pyrimidine/purine-5'-nucleotide nucleosidase: BWI76_22870.
CMP <=> Cytidine. CMP + H2O <=> Cytidine + Orthophosphate (R00511, EC 3.1.3.5). Catalysed by 5'-nucleotidase: BWI76_08200; 5'/3'-nucleotidase: BWI76_03465, BWI76_22660; 5'-nucleotidase / UDP-sugar diphosphatase: ushA.
Cytidine <=> Uridine. Cytidine + H2O <=> Uridine + Ammonia (R01878, EC 3.5.4.5). Catalysed by cytidine deaminase: BWI76_19610.
Uracil <=> Cytosine. Cytosine + H2O <=> Uracil + Ammonia (R00974, EC 3.5.4.1). Catalysed by cytosine/creatinine deaminase: BWI76_07850, BWI76_26030.
Uracil <=> Pseudouridine 5'-phosphate. Uracil + D-Ribose 5-phosphate <=> Pseudouridine 5'-phosphate + H2O (R01055, EC 4.2.1.70). Catalysed by pseudouridylate synthase: BWI76_19715.
Cytidine <=> Cytosine. Cytidine + Orthophosphate <=> Cytosine + alpha-D-Ribose 1-phosphate (R02296, EC 2.4.2.2). Catalysed by purine/pyrimidine-nucleoside phosphorylase: BWI76_06200.
CMP <=> Cytidine. ATP + Cytidine <=> ADP + CMP (R00513, EC 2.7.1.48). Catalysed by uridine kinase: BWI76_19125.
CMP <=> Cytidine. UTP + Cytidine <=> UDP + CMP (R00516). Catalysed by uridine kinase: BWI76_19125.
CMP <=> Cytidine. GTP + Cytidine <=> GDP + CMP (R00517, EC 2.7.1.48). Catalysed by uridine kinase: BWI76_19125.
CMP <=> Cytidine. dATP + Cytidine <=> dADP + CMP (R01548). Catalysed by uridine kinase: BWI76_19125.
CMP <=> Cytidine. dGTP + Cytidine <=> dGDP + CMP (R02091). Catalysed by uridine kinase: BWI76_19125.
CMP <=> Cytidine. dCTP + Cytidine <=> dCDP + CMP (R02371). Catalysed by uridine kinase: BWI76_19125.
CMP <=> Cytidine. dUTP + Cytidine <=> dUDP + CMP (R02372). Catalysed by uridine kinase: BWI76_19125.
CDP <=> CMP. ATP + CMP <=> ADP + CDP (R00512, EC 2.7.4.25). Catalysed by CMP/dCMP kinase: BWI76_09775.
dCTP <=> dCMP. dCTP + H2O <=> dCMP + Diphosphate (R01668, EC 3.6.1.65). Catalysed by (d)CTP diphosphatase: BWI76_11620.
dCTP <=> dUTP. dCTP + H2O <=> dUTP + Ammonia (R02325, EC 3.5.4.13). Catalysed by dCTP deaminase: BWI76_19120.
dUDP <=> dUMP. ATP + dUMP <=> ADP + dUDP (R02098, EC 2.7.4.9). Catalysed by dTMP kinase: BWI76_11115.
dUTP <=> UTP. UTP + Formate <=> dUTP + CO2 + H2O (R11635, EC 1.1.98.6). Catalysed by ribonucleoside-triphosphate reductase (formate): BWI76_02935.
CTP <=> dCTP. CTP + Formate <=> dCTP + CO2 + H2O (R11636, EC 1.1.98.6). Catalysed by ribonucleoside-triphosphate reductase (formate): BWI76_02935.
Glutaconyl-1-CoA <=> Crotonoyl-CoA. Glutaconyl-1-CoA <=> Crotonoyl-CoA + CO2 (R03028, EC 1.3.8.6, 7.2.4.5). Catalysed by carboxybiotin decarboxylase: BWI76_04415, BWI76_24990, BWI76_25380.
Cadaverine <=> 5-Aminopentanal. Cadaverine + H2O + Oxygen <=> 5-Aminopentanal + Ammonia + Hydrogen peroxide (R06740, EC 1.4.3.21). Catalysed by primary-amine oxidase: tynA (BWI76_13080).
L-Serine <=> D-Serine (R00589, EC 5.1.1.10). Catalysed by amino-acid racemase: BWI76_23370.
D-Serine <=> Pyruvate. D-Serine <=> Pyruvate + Ammonia (R00221, EC 4.3.1.18). Catalysed by D-serine dehydratase: BWI76_03885, BWI76_27860.
L-Serine <=> Dehydroalanine. L-Serine <=> Dehydroalanine + H2O (R00590, EC 4.3.1.17). Catalysed by L-serine dehydratase: BWI76_14470, BWI76_17875, BWI76_22880.
L-Serine <=> L-Cysteine. L-Serine + Hydrogen sulfide <=> L-Cysteine + H2O (R00891, EC 4.2.1.22). Catalysed by cystathionine beta-synthase: BWI76_24205.
L-Serine <=> 5,10-Methylenetetrahydromethanopterin. L-Serine + 5,6,7,8-Tetrahydromethanopterin <=> 5,10-Methylenetetrahydromethanopterin + Glycine + H2O (R09099, EC 2.1.2.1). Catalysed by glycine hydroxymethyltransferase: BWI76_21225.
D-Glycerate <=> 2-Hydroxy-3-oxopropanoate. D-Glycerate + NAD+ <=> 2-Hydroxy-3-oxopropanoate + NADH + H+ (R01745, EC 1.1.1.60). Catalysed by 2-hydroxy-3-oxopropionate reductase: BWI76_07000, BWI76_24825.
D-Glycerate <=> 2-Hydroxy-3-oxopropanoate. D-Glycerate + NADP+ <=> 2-Hydroxy-3-oxopropanoate + NADPH + H+ (R01747, EC 1.1.1.60). Catalysed by 2-hydroxy-3-oxopropionate reductase: BWI76_07000, BWI76_24825.
Chitin <=> N-Acetyl-D-glucosamine. Chitin + H2O <=> N-Acetyl-D-glucosamine + Chitin (R01206, EC 3.2.1.14). Catalysed by chitinase: BWI76_11530.
Chitin <=> Chitobiose. Chitin + H2O <=> Chitobiose + Chitin (R02334, EC 3.2.1.14). Catalysed by chitinase: BWI76_11530.
Chitobiose <=> N-Acetyl-D-glucosamine. Chitobiose + H2O <=> 2 N-Acetyl-D-glucosamine (R00022, EC 3.2.1.52). Catalysed by beta-N-acetylhexosaminidase: BWI76_11165.
Uroporphyrinogen I <=> Coproporphyrinogen I. Uroporphyrinogen I <=> Coproporphyrinogen I + 4 CO2 (R04972, EC 4.1.1.37). Catalysed by uroporphyrinogen decarboxylase: BWI76_01570.
Heme <=> Heme O. Heme + H2O + trans,trans-Farnesyl diphosphate <=> Heme O + Diphosphate (R07411, EC 2.5.1.141). Catalysed by heme o synthase: BWI76_06475.
Hydroxyproline <=> L-1-Pyrroline-3-hydroxy-5-carboxylate. Hydroxyproline + NAD+ <=> L-1-Pyrroline-3-hydroxy-5-carboxylate + NADH + H+ (R03291, EC 1.5.1.2). Catalysed by pyrroline-5-carboxylate reductase: BWI76_05700, BWI76_06170, BWI76_14970.
Hydroxyproline <=> L-1-Pyrroline-3-hydroxy-5-carboxylate. Hydroxyproline + NADP+ <=> L-1-Pyrroline-3-hydroxy-5-carboxylate + NADPH + H+ (R03293, EC 1.5.1.2). Catalysed by pyrroline-5-carboxylate reductase: BWI76_05700, BWI76_06170, BWI76_14970.
alpha-D-Ribose 1-phosphate <=> D-Ribose 5-phosphate (R01057, EC 5.4.2.2, 5.4.2.7). Catalysed by phosphoglucomutase: BWI76_08290; phosphopentomutase: BWI76_04140.
UMP <=> UTP. UTP + H2O <=> UMP + Diphosphate (R00662, EC 3.6.1.9). Catalysed by nucleoside triphosphate diphosphatase: BWI76_22800.
UMP <=> Uridine. UMP + H2O <=> Uridine + Orthophosphate (R00963, EC 3.1.3.5). Catalysed by 5'-nucleotidase: BWI76_08200; 5'/3'-nucleotidase: BWI76_03465, BWI76_22660; 5'-nucleotidase / UDP-sugar diphosphatase: ushA.
UMP <=> Uracil. UMP + Diphosphate <=> Uracil + 5-Phospho-alpha-D-ribose 1-diphosphate (R00966, EC 2.4.2.9). Catalysed by uracil phosphoribosyltransferase: BWI76_20945.
UMP <=> Uridine. UTP + Uridine <=> UDP + UMP (R00967). Catalysed by uridine kinase: BWI76_19125.
UMP <=> Uridine. GTP + Uridine <=> GDP + UMP (R00968, EC 2.7.1.48). Catalysed by uridine kinase: BWI76_19125.
UMP <=> Uridine. ITP + Uridine <=> IDP + UMP (R00970). Catalysed by uridine kinase: BWI76_19125.
UMP <=> Uridine. dGTP + Uridine <=> dGDP + UMP (R01880). Catalysed by uridine kinase: BWI76_19125.
UMP <=> Uridine. dTTP + Uridine <=> dTDP + UMP (R02097). Catalysed by uridine kinase: BWI76_19125.
UMP <=> Uridine. dCTP + Uridine <=> dCDP + UMP (R02327). Catalysed by uridine kinase: BWI76_19125.
UMP <=> Uridine. dUTP + Uridine <=> dUDP + UMP (R02332). Catalysed by uridine kinase: BWI76_19125.
UMP <=> Uracil. UMP + H2O <=> Uracil + D-Ribose 5-phosphate (R12955, EC 3.2.2.10). Catalysed by pyrimidine/purine-5'-nucleotide nucleosidase: BWI76_22870.
Riboflavin <=> FMN. FMN + H2O <=> Riboflavin + Orthophosphate (R00548, EC 3.1.3.102, 3.1.3.2). Catalysed by 4-phytase / acid phosphatase: BWI76_07830; acid phosphatase (class B): BWI76_01930; acid phosphatase (class A): BWI76_11595; FMN hydrolase / 5-amino-6-(5-phospho-D-ribitylamino)uracil phosphatase: BWI76_09165; FMN hydrolase / 5-amino-6-(5-phospho-D-ribitylamino)uracil phosphatase: BWI76_01215.
Thiamin diphosphate <=> Thiamin monophosphate. Thiamin diphosphate + H2O <=> Thiamin monophosphate + Orthophosphate (R00615, EC 3.6.1.-). Catalysed by ribosome biogenesis GTPase / thiamine phosphate phosphatase: BWI76_02475.
Thiamin diphosphate <=> Thiamin triphosphate. Thiamin diphosphate + ADP <=> Thiamin triphosphate + AMP (R11319, EC 2.7.4.3). Catalysed by adenylate kinase: BWI76_06840.
Inositol 1-phosphate <=> myo-Inositol. Inositol 1-phosphate + H2O <=> myo-Inositol + Orthophosphate (R01185, EC 3.1.3.25). Catalysed by myo-inositol-1(or 4)-monophosphatase: BWI76_07840, BWI76_21175.
myo-Inositol <=> 2,4,6/3,5-Pentahydroxycyclohexanone. myo-Inositol + NAD+ <=> 2,4,6/3,5-Pentahydroxycyclohexanone + NADH + H+ (R01183, EC 1.1.1.18). Catalysed by myo-inositol 2-dehydrogenase / D-chiro-inositol 1-dehydrogenase: BWI76_03095, BWI76_07225, BWI76_10220.
2,4,6/3,5-Pentahydroxycyclohexanone <=> 3D-3,5/4-Trihydroxycyclohexane-1,2-dione. 2,4,6/3,5-Pentahydroxycyclohexanone <=> 3D-3,5/4-Trihydroxycyclohexane-1,2-dione + H2O (R02782, EC 4.2.1.44). Catalysed by inosose dehydratase: BWI76_03105, BWI76_10210, BWI76_14050.
3D-3,5/4-Trihydroxycyclohexane-1,2-dione <=> 5-Deoxy-D-glucuronate. 3D-3,5/4-Trihydroxycyclohexane-1,2-dione + H2O <=> 5-Deoxy-D-glucuronate (R08603, EC 3.7.1.22). Catalysed by 3D-(3,5/4)-trihydroxycyclohexane-1,2-dione acylhydrolase (decyclizing): BWI76_03090.
5-Deoxy-D-glucuronate <=> 2-Deoxy-5-keto-D-gluconic acid (R08503, EC 5.3.1.30). Catalysed by 5-deoxy-glucuronate isomerase: BWI76_03075.
Menaquinone <=> Menaquinol. Menaquinone + H+ + NADH <=> Menaquinol + NAD+ (R02964, EC 1.6.5.2). Catalysed by NAD(P)H dehydrogenase (quinone): BWI76_02280, BWI76_03625; NAD(P)H dehydrogenase (quinone): BWI76_10740; NAD(P)H dehydrogenase (quinone): BWI76_02720.
4-Hydroxybenzoate <=> 4-Hydroxybenzaldehyde. 4-Hydroxybenzaldehyde + NAD+ + H2O <=> 4-Hydroxybenzoate + NADH + H+ (R01293, EC 1.2.1.28). Catalysed by benzaldehyde dehydrogenase (NAD): BWI76_13455.
4-Hydroxybenzoate <=> 3,4-Dihydroxybenzoate. 4-Hydroxybenzoate + Oxygen + NADPH + H+ <=> 3,4-Dihydroxybenzoate + NADP+ + H2O (R01298, EC 1.14.13.2). Catalysed by p-hydroxybenzoate 3-monooxygenase: BWI76_04020.
2-Polyprenyl-6-methoxy-1,4-benzoquinone <=> 2-Polyprenyl-3-methyl-6-methoxy-1,4-benzoquinone. 2-Polyprenyl-6-methoxy-1,4-benzoquinone + S-Adenosyl-L-methionine <=> 2-Polyprenyl-3-methyl-6-methoxy-1,4-benzoquinone + S-Adenosyl-L-homocysteine (R08774). Catalysed by demethylmenaquinone methyltransferase / 2-methoxy-6-polyprenyl-1,4-benzoquinol methylase: BWI76_01305.
2-Polyprenyl-3-methyl-6-methoxy-1,4-benzoquinone <=> 2-Polyprenyl-3-methyl-5-hydroxy-6-methoxy-1,4-benzoquinone. 2-Polyprenyl-3-methyl-6-methoxy-1,4-benzoquinone + Reduced acceptor + Oxygen <=> 2-Polyprenyl-3-methyl-5-hydroxy-6-methoxy-1,4-benzoquinone + Acceptor + H2O (R08775, EC 1.14.13.-). Catalysed by 3-demethoxyubiquinol 3-hydroxylase: ubiF.
